Cardiolipin Biosynthesis CL(20:5(5Z,8Z,11Z,14Z,17Z)/20:2(11Z,14Z)/20:3(11Z,14Z,17Z)/22:5(4Z,7Z,10Z,13Z,16Z)) (SMP0330255)

Organism: Mus musculus
Category: Metabolite Pathway / Metabolic

Description:
Cardiolipin (CL) is an important component of the inner mitochondrial membrane where it constitutes about 20% of the total lipid composition. It is essential for the optimal function of numerous enzymes that are involved in mitochondrial energy metabolism (Wikipedia). Cardiolipin biosynthesis occurs mainly in the mitochondria, but there also exists an alternative synthesis route for CDP-diacylglycerol that takes place in the endoplasmic reticulum. This second route may supplement this pathway. All membrane-localized enzymes are coloured dark green in the image. First, dihydroxyacetone phosphate (or glycerone phosphate) from glycolysis is used by the cytosolic enzyme glycerol-3-phosphate dehydrogenase [NAD(+)] to synthesize sn-glycerol 3-phosphate. Second, the mitochondrial outer membrane enzyme glycerol-3-phosphate acyltransferase esterifies an acyl-group to the sn-1 position of sn-glycerol 3-phosphate to form 1-acyl-sn-glycerol 3-phosphate (lysophosphatidic acid or LPA). Third, the enzyme 1-acyl-sn-glycerol-3-phosphate acyltransferase converts LPA into phosphatidic acid (PA or 1,2-diacyl-sn-glycerol 3-phosphate) by esterifying an acyl-group to the sn-2 position of the glycerol backbone. PA is then transferred to the inner mitochondrial membrane to continue cardiolipin synthesis. Fourth, magnesium-dependent phosphatidate cytidylyltransferase catalyzes the conversion of PA into CDP-diacylglycerol. Fifth, CDP-diacylglycerol--glycerol-3-phosphate 3-phosphatidyltransferase synthesizes phosphatidylglycerophosphate (PGP). Sixth, phosphatidylglycerophosphatase and protein-tyrosine phosphatase dephosphorylates PGP to form phosphatidylglycerol (PG). Last, cardiolipin synthase catalyzes the synthesis of cardiolipin by transferring a phosphatidyl group from a second CDP-diacylglycerol to PG. It requires a divalent metal cation cofactor.

Reactions among these elements:
1. Dihydroxyacetone phosphate + NADH => Glycerol 3-phosphate + NAD; catalyst: Glycerol-3-phosphate dehydrogenase [NAD(+)], cytoplasmic (Gpd1)
2. Eicosapentaenoyl-CoA + Glycerol 3-phosphate => Coenzyme A + LysoPA(20:5(5Z,8Z,11Z,14Z,17Z)/0:0); catalyst: Glycerol-3-phosphate acyltransferase (Gpam)

Proteins:
Glycerol-3-phosphate dehydrogenase [NAD(+)], cytoplasmic (Gpd1, P13707); Glycerol-3-phosphate dehydrogenase [NAD(+)], cytoplasmic (Gpd1, Q5DTS5); 1-Acyl-sn-glycerol-3-phosphate acyltransferase epsilon (Agpat5, Q9D1E8); 1-acyl-sn-glycerol-3-phosphate acyltransferase epsilon (Agpat5, Q8CGN6); Phosphatidate cytidylyltransferase 2 (Cds2, Q99L43); Phosphatidate cytidylyltransferase 2 (Cds2, Q6NSU1); CDP-diacylglycerol--glycerol-3-phosphate 3-phosphatidyltransferase, mitochondrial (Pgs1, Q8BHF7); CDP-diacylglycerol--glycerol-3-phosphate 3-phosphatidyltransferase, mitochondrial (Pgs1, Q8R4R7); Phosphatidylglycerophosphatase and protein-tyrosine phosphatase 1 (Ptpmt1, Q66GT5); Phosphatidylglycerophosphatase and protein-tyrosine phosphatase 1 (Ptpmt1, Q9D622); Glycerol-3-phosphate acyltransferase; Cardiolipin synthase

Genes in the diagram:
Gpam, Crls1

Metabolites:
Coenzyme A; Cytidine monophosphate; Cytidine triphosphate; Dihydroxyacetone phosphate; Eicosadienoyl-CoA; Eicosapentaenoyl-CoA; Glycerol 3-phosphate; Hydrogen Ion; LysoPA(20:5(5Z,8Z,11Z,14Z,17Z)/0:0); NAD; NADH; PA(20:5(5Z,8Z,11Z,14Z,17Z)/20:2(11Z,14Z)); PG(16:0/16:0); Phosphate; Pyrophosphate; Water

References:
PMID 3027100, PMID 3755721, PMID 3015943, PMID 1721057, PMID 16682971, PMID 16141072